One subsystem of The Consensus Genome-Scale Metabolic Model of Yeast (SysBioChalmers/overflow), a genome-scale metabolic model of Saccharomyces cerevisiae S288C: 695 reactions and 30 genes (part 3 of 8).

157. diacylglycerol acyltransferase (1-16:0, 2-18:1, 3-16:1), ER membrane, EC 2.3.1.20, 2.3.1.22, 2.3.1.26
   14.4055 prot_Q08650 [cytoplasm] + palmitoleoyl-CoA(4-) [endoplasmic reticulum membrane] + diglyceride (1-16:0, 2-18:1) [endoplasmic reticulum membrane] → CoA [endoplasmic reticulum membrane] + triglyceride (1-16:0, 2-18:1, 3-16:1) [endoplasmic reticulum membrane]
   Genes: DGA1
   Evidence: PMID 22345606

158. PE (1-18:0, 2-16:1) diacylglycerol (1-16:0, 2-18:1) acyltransferase, ER membrane (reversible), EC 2.3.1.158
   6048.08 prot_P40345 [cytoplasm] + triglyceride (1-16:0, 2-18:1, 3-16:1) [endoplasmic reticulum membrane] + 1-acylglycerophosphoethanolamine (18:0) [endoplasmic reticulum membrane] → diglyceride (1-16:0, 2-18:1) [endoplasmic reticulum membrane] + phosphatidylethanolamine (1-18:0, 2-16:1) [endoplasmic reticulum membrane]
   Genes: LRO1
   Evidence: PMID 22345606

159. diacylglycerol acyltransferase (1-16:0, 2-18:1, 3-18:0), ER membrane, EC 2.3.1.20, 2.3.1.22, 2.3.1.26
   0.00192637 prot_P25628 [cytoplasm] + stearoyl-CoA [endoplasmic reticulum membrane] + diglyceride (1-16:0, 2-18:1) [endoplasmic reticulum membrane] → CoA [endoplasmic reticulum membrane] + triglyceride (1-16:0, 2-18:1, 3-18:0) [endoplasmic reticulum membrane]
   Genes: ARE1
   Evidence: PMID 22345606

160. diacylglycerol acyltransferase (1-16:0, 2-18:1, 3-18:0), ER membrane, EC 2.3.1.20, 2.3.1.22, 2.3.1.26
   0.0019912 prot_P53629 [cytoplasm] + stearoyl-CoA [endoplasmic reticulum membrane] + diglyceride (1-16:0, 2-18:1) [endoplasmic reticulum membrane] → CoA [endoplasmic reticulum membrane] + triglyceride (1-16:0, 2-18:1, 3-18:0) [endoplasmic reticulum membrane]
   Genes: ARE2
   Evidence: PMID 22345606

161. diacylglycerol acyltransferase (1-16:0, 2-18:1, 3-18:0), ER membrane, EC 2.3.1.20, 2.3.1.22, 2.3.1.26
   14.4055 prot_Q08650 [cytoplasm] + stearoyl-CoA [endoplasmic reticulum membrane] + diglyceride (1-16:0, 2-18:1) [endoplasmic reticulum membrane] → CoA [endoplasmic reticulum membrane] + triglyceride (1-16:0, 2-18:1, 3-18:0) [endoplasmic reticulum membrane]
   Genes: DGA1
   Evidence: PMID 22345606

162. diacylglycerol acyltransferase (1-16:0, 2-18:1, 3-18:1), ER membrane, EC 2.3.1.20, 2.3.1.22, 2.3.1.26
   0.00192637 prot_P25628 [cytoplasm] + oleoyl-CoA [endoplasmic reticulum membrane] + diglyceride (1-16:0, 2-18:1) [endoplasmic reticulum membrane] → CoA [endoplasmic reticulum membrane] + triglyceride (1-16:0, 2-18:1, 3-18:1) [endoplasmic reticulum membrane]
   Genes: ARE1
   Evidence: PMID 22345606

163. PE (1-16:0, 2-18:1) diacylglycerol (1-16:0, 2-18:1) acyltransferase, ER membrane (reversible), EC 2.3.1.158
   6048.08 prot_P40345 [cytoplasm] + triglyceride (1-16:0, 2-18:1, 3-18:1) [endoplasmic reticulum membrane] + 1-acylglycerophosphoethanolamine (16:0) [endoplasmic reticulum membrane] → diglyceride (1-16:0, 2-18:1) [endoplasmic reticulum membrane] + phosphatidylethanolamine (1-16:0, 2-18:1) [endoplasmic reticulum membrane]
   Genes: LRO1
   Evidence: PMID 22345606

164. diacylglycerol acyltransferase (1-16:0, 2-18:1, 3-18:1), ER membrane, EC 2.3.1.20, 2.3.1.22, 2.3.1.26
   0.0019912 prot_P53629 [cytoplasm] + oleoyl-CoA [endoplasmic reticulum membrane] + diglyceride (1-16:0, 2-18:1) [endoplasmic reticulum membrane] → CoA [endoplasmic reticulum membrane] + triglyceride (1-16:0, 2-18:1, 3-18:1) [endoplasmic reticulum membrane]
   Genes: ARE2
   Evidence: PMID 22345606

165. PE (1-16:1, 2-18:1) diacylglycerol (1-16:0, 2-18:1) acyltransferase, ER membrane (reversible), EC 2.3.1.158
   6048.08 prot_P40345 [cytoplasm] + triglyceride (1-16:0, 2-18:1, 3-18:1) [endoplasmic reticulum membrane] + 1-acylglycerophosphoethanolamine (16:1) [endoplasmic reticulum membrane] → diglyceride (1-16:0, 2-18:1) [endoplasmic reticulum membrane] + phosphatidylethanolamine (1-16:1, 2-18:1) [endoplasmic reticulum membrane]
   Genes: LRO1
   Evidence: PMID 22345606

166. diacylglycerol acyltransferase (1-16:0, 2-18:1, 3-18:1), ER membrane, EC 2.3.1.20, 2.3.1.22, 2.3.1.26
   14.4055 prot_Q08650 [cytoplasm] + oleoyl-CoA [endoplasmic reticulum membrane] + diglyceride (1-16:0, 2-18:1) [endoplasmic reticulum membrane] → CoA [endoplasmic reticulum membrane] + triglyceride (1-16:0, 2-18:1, 3-18:1) [endoplasmic reticulum membrane]
   Genes: DGA1
   Evidence: PMID 22345606

167. PE (1-18:0, 2-18:1) diacylglycerol (1-16:0, 2-18:1) acyltransferase, ER membrane (reversible), EC 2.3.1.158
   6048.08 prot_P40345 [cytoplasm] + triglyceride (1-16:0, 2-18:1, 3-18:1) [endoplasmic reticulum membrane] + 1-acylglycerophosphoethanolamine (18:0) [endoplasmic reticulum membrane] → diglyceride (1-16:0, 2-18:1) [endoplasmic reticulum membrane] + phosphatidylethanolamine (1-18:0, 2-18:1) [endoplasmic reticulum membrane]
   Genes: LRO1
   Evidence: PMID 22345606

168. PE (1-16:0, 2-16:1) diacylglycerol (1-16:0, 2-18:1) acyltransferase, ER membrane, EC 2.3.1.158
   6048.08 prot_P40345 [cytoplasm] + diglyceride (1-16:0, 2-18:1) [endoplasmic reticulum membrane] + phosphatidylethanolamine (1-16:0, 2-16:1) [endoplasmic reticulum membrane] → triglyceride (1-16:0, 2-18:1, 3-16:1) [endoplasmic reticulum membrane] + 1-acylglycerophosphoethanolamine (16:0) [endoplasmic reticulum membrane]
   Genes: LRO1
   Evidence: PMID 22345606

169. PE (1-18:1, 2-16:1) diacylglycerol (1-16:0, 2-18:1) acyltransferase, ER membrane (reversible), EC 2.3.1.158
   6048.08 prot_P40345 [cytoplasm] + triglyceride (1-16:0, 2-18:1, 3-16:1) [endoplasmic reticulum membrane] + 1-acylglycerophosphoethanolamine (18:1) [endoplasmic reticulum membrane] → diglyceride (1-16:0, 2-18:1) [endoplasmic reticulum membrane] + phosphatidylethanolamine (1-18:1, 2-16:1) [endoplasmic reticulum membrane]
   Genes: LRO1
   Evidence: PMID 22345606

170. PE (1-16:1, 2-16:1) diacylglycerol (1-16:0, 2-18:1) acyltransferase, ER membrane, EC 2.3.1.158
   6048.08 prot_P40345 [cytoplasm] + diglyceride (1-16:0, 2-18:1) [endoplasmic reticulum membrane] + phosphatidylethanolamine (1-16:1, 2-16:1) [endoplasmic reticulum membrane] → triglyceride (1-16:0, 2-18:1, 3-16:1) [endoplasmic reticulum membrane] + 1-acylglycerophosphoethanolamine (16:1) [endoplasmic reticulum membrane]
   Genes: LRO1
   Evidence: PMID 22345606

171. PC (1-16:1, 2-16:1) diacylglycerol (1-16:0, 2-18:1) acyltransferase, ER membrane (reversible), EC 2.3.1.158
   6048.08 prot_P40345 [cytoplasm] + triglyceride (1-16:0, 2-18:1, 3-16:1) [endoplasmic reticulum membrane] + 1-acylglycerophosphocholine (16:1) [endoplasmic reticulum membrane] → diglyceride (1-16:0, 2-18:1) [endoplasmic reticulum membrane] + phosphatidylcholine (1-16:1, 2-16:1) [endoplasmic reticulum membrane]
   Genes: LRO1
   Evidence: PMID 22345606

172. PE (1-18:0, 2-16:1) diacylglycerol (1-16:0, 2-18:1) acyltransferase, ER membrane, EC 2.3.1.158
   6048.08 prot_P40345 [cytoplasm] + diglyceride (1-16:0, 2-18:1) [endoplasmic reticulum membrane] + phosphatidylethanolamine (1-18:0, 2-16:1) [endoplasmic reticulum membrane] → triglyceride (1-16:0, 2-18:1, 3-16:1) [endoplasmic reticulum membrane] + 1-acylglycerophosphoethanolamine (18:0) [endoplasmic reticulum membrane]
   Genes: LRO1
   Evidence: PMID 22345606

173. PC (1-18:0, 2-16:1) diacylglycerol (1-16:0, 2-18:1) acyltransferase, ER membrane (reversible), EC 2.3.1.158
   6048.08 prot_P40345 [cytoplasm] + triglyceride (1-16:0, 2-18:1, 3-16:1) [endoplasmic reticulum membrane] + 1-acylglycerophosphocholine (18:0) [endoplasmic reticulum membrane] → diglyceride (1-16:0, 2-18:1) [endoplasmic reticulum membrane] + phosphatidylcholine (1-18:0, 2-16:1) [endoplasmic reticulum membrane]
   Genes: LRO1
   Evidence: PMID 22345606

174. PE (1-18:1, 2-16:1) diacylglycerol (1-16:0, 2-18:1) acyltransferase, ER membrane, EC 2.3.1.158
   6048.08 prot_P40345 [cytoplasm] + diglyceride (1-16:0, 2-18:1) [endoplasmic reticulum membrane] + phosphatidylethanolamine (1-18:1, 2-16:1) [endoplasmic reticulum membrane] → triglyceride (1-16:0, 2-18:1, 3-16:1) [endoplasmic reticulum membrane] + 1-acylglycerophosphoethanolamine (18:1) [endoplasmic reticulum membrane]
   Genes: LRO1
   Evidence: PMID 22345606

175. PC (1-18:1, 2-16:1) diacylglycerol (1-16:0, 2-18:1) acyltransferase, ER membrane (reversible), EC 2.3.1.158
   6048.08 prot_P40345 [cytoplasm] + triglyceride (1-16:0, 2-18:1, 3-16:1) [endoplasmic reticulum membrane] + 1-acylglycerophosphocholine (18:1) [endoplasmic reticulum membrane] → diglyceride (1-16:0, 2-18:1) [endoplasmic reticulum membrane] + phosphatidylcholine (1-18:1, 2-16:1) [endoplasmic reticulum membrane]
   Genes: LRO1
   Evidence: PMID 22345606

176. PE (1-16:0, 2-18:1) diacylglycerol (1-16:0, 2-18:1) acyltransferase, ER membrane, EC 2.3.1.158
   6048.08 prot_P40345 [cytoplasm] + diglyceride (1-16:0, 2-18:1) [endoplasmic reticulum membrane] + phosphatidylethanolamine (1-16:0, 2-18:1) [endoplasmic reticulum membrane] → triglyceride (1-16:0, 2-18:1, 3-18:1) [endoplasmic reticulum membrane] + 1-acylglycerophosphoethanolamine (16:0) [endoplasmic reticulum membrane]
   Genes: LRO1
   Evidence: PMID 22345606

177. PE (1-18:1, 2-18:1) diacylglycerol (1-16:0, 2-18:1) acyltransferase, ER membrane (reversible), EC 2.3.1.158
   6048.08 prot_P40345 [cytoplasm] + triglyceride (1-16:0, 2-18:1, 3-18:1) [endoplasmic reticulum membrane] + 1-acylglycerophosphoethanolamine (18:1) [endoplasmic reticulum membrane] → diglyceride (1-16:0, 2-18:1) [endoplasmic reticulum membrane] + phosphatidylethanolamine (1-18:1, 2-18:1) [endoplasmic reticulum membrane]
   Genes: LRO1
   Evidence: PMID 22345606

178. PE (1-16:1, 2-18:1) diacylglycerol (1-16:0, 2-18:1) acyltransferase, ER membrane, EC 2.3.1.158
   6048.08 prot_P40345 [cytoplasm] + diglyceride (1-16:0, 2-18:1) [endoplasmic reticulum membrane] + phosphatidylethanolamine (1-16:1, 2-18:1) [endoplasmic reticulum membrane] → triglyceride (1-16:0, 2-18:1, 3-18:1) [endoplasmic reticulum membrane] + 1-acylglycerophosphoethanolamine (16:1) [endoplasmic reticulum membrane]
   Genes: LRO1
   Evidence: PMID 22345606

179. PC (1-16:0, 2-18:1) diacylglycerol (1-16:0, 2-18:1) acyltransferase, ER membrane (reversible), EC 2.3.1.158
   6048.08 prot_P40345 [cytoplasm] + triglyceride (1-16:0, 2-18:1, 3-18:1) [endoplasmic reticulum membrane] + 1-acylglycerophosphocholine (16:0) [endoplasmic reticulum membrane] → diglyceride (1-16:0, 2-18:1) [endoplasmic reticulum membrane] + phosphatidylcholine (1-16:0, 2-18:1) [endoplasmic reticulum membrane]
   Genes: LRO1
   Evidence: PMID 22345606

180. PE (1-18:0, 2-18:1) diacylglycerol (1-16:0, 2-18:1) acyltransferase, ER membrane, EC 2.3.1.158
   6048.08 prot_P40345 [cytoplasm] + diglyceride (1-16:0, 2-18:1) [endoplasmic reticulum membrane] + phosphatidylethanolamine (1-18:0, 2-18:1) [endoplasmic reticulum membrane] → triglyceride (1-16:0, 2-18:1, 3-18:1) [endoplasmic reticulum membrane] + 1-acylglycerophosphoethanolamine (18:0) [endoplasmic reticulum membrane]
   Genes: LRO1
   Evidence: PMID 22345606

181. PC (1-16:1, 2-18:1) diacylglycerol (1-16:0, 2-18:1) acyltransferase, ER membrane (reversible), EC 2.3.1.158
   6048.08 prot_P40345 [cytoplasm] + triglyceride (1-16:0, 2-18:1, 3-18:1) [endoplasmic reticulum membrane] + 1-acylglycerophosphocholine (16:1) [endoplasmic reticulum membrane] → diglyceride (1-16:0, 2-18:1) [endoplasmic reticulum membrane] + phosphatidylcholine (1-16:1, 2-18:1) [endoplasmic reticulum membrane]
   Genes: LRO1
   Evidence: PMID 22345606

182. PE (1-18:1, 2-18:1) diacylglycerol (1-16:0, 2-18:1) acyltransferase, ER membrane, EC 2.3.1.158
   6048.08 prot_P40345 [cytoplasm] + diglyceride (1-16:0, 2-18:1) [endoplasmic reticulum membrane] + phosphatidylethanolamine (1-18:1, 2-18:1) [endoplasmic reticulum membrane] → triglyceride (1-16:0, 2-18:1, 3-18:1) [endoplasmic reticulum membrane] + 1-acylglycerophosphoethanolamine (18:1) [endoplasmic reticulum membrane]
   Genes: LRO1
   Evidence: PMID 22345606

183. PC (1-18:0, 2-18:1) diacylglycerol (1-16:0, 2-18:1) acyltransferase, ER membrane (reversible), EC 2.3.1.158
   6048.08 prot_P40345 [cytoplasm] + triglyceride (1-16:0, 2-18:1, 3-18:1) [endoplasmic reticulum membrane] + 1-acylglycerophosphocholine (18:0) [endoplasmic reticulum membrane] → diglyceride (1-16:0, 2-18:1) [endoplasmic reticulum membrane] + phosphatidylcholine (1-18:0, 2-18:1) [endoplasmic reticulum membrane]
   Genes: LRO1
   Evidence: PMID 22345606

184. PC (1-16:0, 2-16:1) diacylglycerol (1-16:0, 2-18:1) acyltransferase, ER membrane, EC 2.3.1.158
   6048.08 prot_P40345 [cytoplasm] + diglyceride (1-16:0, 2-18:1) [endoplasmic reticulum membrane] + phosphatidylcholine (1-16:0, 2-16:1) [endoplasmic reticulum membrane] → triglyceride (1-16:0, 2-18:1, 3-16:1) [endoplasmic reticulum membrane] + 1-acylglycerophosphocholine (16:0) [endoplasmic reticulum membrane]
   Genes: LRO1
   Evidence: PMID 22345606

185. PC (1-16:0, 2-16:1) diacylglycerol (1-16:1, 2-18:1) acyltransferase, ER membrane (reversible), EC 2.3.1.158
   6048.08 prot_P40345 [cytoplasm] + triglyceride (1-16:1, 2-18:1, 3-16:1) [endoplasmic reticulum membrane] + 1-acylglycerophosphocholine (16:0) [endoplasmic reticulum membrane] → diglyceride (1-16:1, 2-18:1) [endoplasmic reticulum membrane] + phosphatidylcholine (1-16:0, 2-16:1) [endoplasmic reticulum membrane]
   Genes: LRO1
   Evidence: PMID 22345606

186. diacylglycerol acyltransferase (1-16:1, 2-18:1, 3-16:0), ER membrane, EC 2.3.1.20, 2.3.1.22, 2.3.1.26
   0.00192637 prot_P25628 [cytoplasm] + palmitoyl-CoA [endoplasmic reticulum membrane] + diglyceride (1-16:1, 2-18:1) [endoplasmic reticulum membrane] → CoA [endoplasmic reticulum membrane] + triglyceride (1-16:1, 2-18:1, 3-16:0) [endoplasmic reticulum membrane]
   Genes: ARE1
   Evidence: PMID 22345606

187. diacylglycerol acyltransferase (1-16:1, 2-18:1, 3-16:0), ER membrane, EC 2.3.1.20, 2.3.1.22, 2.3.1.26
   0.0019912 prot_P53629 [cytoplasm] + palmitoyl-CoA [endoplasmic reticulum membrane] + diglyceride (1-16:1, 2-18:1) [endoplasmic reticulum membrane] → CoA [endoplasmic reticulum membrane] + triglyceride (1-16:1, 2-18:1, 3-16:0) [endoplasmic reticulum membrane]
   Genes: ARE2
   Evidence: PMID 22345606

188. diacylglycerol acyltransferase (1-16:1, 2-18:1, 3-16:0), ER membrane, EC 2.3.1.20, 2.3.1.22, 2.3.1.26
   14.4055 prot_Q08650 [cytoplasm] + palmitoyl-CoA [endoplasmic reticulum membrane] + diglyceride (1-16:1, 2-18:1) [endoplasmic reticulum membrane] → CoA [endoplasmic reticulum membrane] + triglyceride (1-16:1, 2-18:1, 3-16:0) [endoplasmic reticulum membrane]
   Genes: DGA1
   Evidence: PMID 22345606

189. diacylglycerol acyltransferase (1-16:1, 2-18:1, 3-16:1), ER membrane, EC 2.3.1.20, 2.3.1.22, 2.3.1.26
   0.00192637 prot_P25628 [cytoplasm] + palmitoleoyl-CoA(4-) [endoplasmic reticulum membrane] + diglyceride (1-16:1, 2-18:1) [endoplasmic reticulum membrane] → CoA [endoplasmic reticulum membrane] + triglyceride (1-16:1, 2-18:1, 3-16:1) [endoplasmic reticulum membrane]
   Genes: ARE1
   Evidence: PMID 22345606

190. PE (1-16:0, 2-16:1) diacylglycerol (1-16:1, 2-18:1) acyltransferase, ER membrane (reversible), EC 2.3.1.158
   6048.08 prot_P40345 [cytoplasm] + triglyceride (1-16:1, 2-18:1, 3-16:1) [endoplasmic reticulum membrane] + 1-acylglycerophosphoethanolamine (16:0) [endoplasmic reticulum membrane] → diglyceride (1-16:1, 2-18:1) [endoplasmic reticulum membrane] + phosphatidylethanolamine (1-16:0, 2-16:1) [endoplasmic reticulum membrane]
   Genes: LRO1
   Evidence: PMID 22345606

191. diacylglycerol acyltransferase (1-16:1, 2-18:1, 3-16:1), ER membrane, EC 2.3.1.20, 2.3.1.22, 2.3.1.26
   0.0019912 prot_P53629 [cytoplasm] + palmitoleoyl-CoA(4-) [endoplasmic reticulum membrane] + diglyceride (1-16:1, 2-18:1) [endoplasmic reticulum membrane] → CoA [endoplasmic reticulum membrane] + triglyceride (1-16:1, 2-18:1, 3-16:1) [endoplasmic reticulum membrane]
   Genes: ARE2
   Evidence: PMID 22345606

192. PE (1-16:1, 2-16:1) diacylglycerol (1-16:1, 2-18:1) acyltransferase, ER membrane (reversible), EC 2.3.1.158
   6048.08 prot_P40345 [cytoplasm] + triglyceride (1-16:1, 2-18:1, 3-16:1) [endoplasmic reticulum membrane] + 1-acylglycerophosphoethanolamine (16:1) [endoplasmic reticulum membrane] → diglyceride (1-16:1, 2-18:1) [endoplasmic reticulum membrane] + phosphatidylethanolamine (1-16:1, 2-16:1) [endoplasmic reticulum membrane]
   Genes: LRO1
   Evidence: PMID 22345606

193. diacylglycerol acyltransferase (1-16:1, 2-18:1, 3-16:1), ER membrane, EC 2.3.1.20, 2.3.1.22, 2.3.1.26
   14.4055 prot_Q08650 [cytoplasm] + palmitoleoyl-CoA(4-) [endoplasmic reticulum membrane] + diglyceride (1-16:1, 2-18:1) [endoplasmic reticulum membrane] → CoA [endoplasmic reticulum membrane] + triglyceride (1-16:1, 2-18:1, 3-16:1) [endoplasmic reticulum membrane]
   Genes: DGA1
   Evidence: PMID 22345606

194. PE (1-18:0, 2-16:1) diacylglycerol (1-16:1, 2-18:1) acyltransferase, ER membrane (reversible), EC 2.3.1.158
   6048.08 prot_P40345 [cytoplasm] + triglyceride (1-16:1, 2-18:1, 3-16:1) [endoplasmic reticulum membrane] + 1-acylglycerophosphoethanolamine (18:0) [endoplasmic reticulum membrane] → diglyceride (1-16:1, 2-18:1) [endoplasmic reticulum membrane] + phosphatidylethanolamine (1-18:0, 2-16:1) [endoplasmic reticulum membrane]
   Genes: LRO1
   Evidence: PMID 22345606

195. diacylglycerol acyltransferase (1-16:1, 2-18:1, 3-18:0), ER membrane, EC 2.3.1.20, 2.3.1.22, 2.3.1.26
   0.00192637 prot_P25628 [cytoplasm] + stearoyl-CoA [endoplasmic reticulum membrane] + diglyceride (1-16:1, 2-18:1) [endoplasmic reticulum membrane] → CoA [endoplasmic reticulum membrane] + triglyceride (1-16:1, 2-18:1, 3-18:0) [endoplasmic reticulum membrane]
   Genes: ARE1
   Evidence: PMID 22345606

196. diacylglycerol acyltransferase (1-16:1, 2-18:1, 3-18:0), ER membrane, EC 2.3.1.20, 2.3.1.22, 2.3.1.26
   0.0019912 prot_P53629 [cytoplasm] + stearoyl-CoA [endoplasmic reticulum membrane] + diglyceride (1-16:1, 2-18:1) [endoplasmic reticulum membrane] → CoA [endoplasmic reticulum membrane] + triglyceride (1-16:1, 2-18:1, 3-18:0) [endoplasmic reticulum membrane]
   Genes: ARE2
   Evidence: PMID 22345606

197. diacylglycerol acyltransferase (1-16:1, 2-18:1, 3-18:0), ER membrane, EC 2.3.1.20, 2.3.1.22, 2.3.1.26
   14.4055 prot_Q08650 [cytoplasm] + stearoyl-CoA [endoplasmic reticulum membrane] + diglyceride (1-16:1, 2-18:1) [endoplasmic reticulum membrane] → CoA [endoplasmic reticulum membrane] + triglyceride (1-16:1, 2-18:1, 3-18:0) [endoplasmic reticulum membrane]
   Genes: DGA1
   Evidence: PMID 22345606

198. diacylglycerol acyltransferase (1-16:1, 2-18:1, 3-18:1), ER membrane, EC 2.3.1.20, 2.3.1.22, 2.3.1.26
   0.00192637 prot_P25628 [cytoplasm] + oleoyl-CoA [endoplasmic reticulum membrane] + diglyceride (1-16:1, 2-18:1) [endoplasmic reticulum membrane] → CoA [endoplasmic reticulum membrane] + triglyceride (1-16:1, 2-18:1, 3-18:1) [endoplasmic reticulum membrane]
   Genes: ARE1
   Evidence: PMID 22345606

199. PE (1-16:0, 2-18:1) diacylglycerol (1-16:1, 2-18:1) acyltransferase, ER membrane (reversible), EC 2.3.1.158
   6048.08 prot_P40345 [cytoplasm] + triglyceride (1-16:1, 2-18:1, 3-18:1) [endoplasmic reticulum membrane] + 1-acylglycerophosphoethanolamine (16:0) [endoplasmic reticulum membrane] → diglyceride (1-16:1, 2-18:1) [endoplasmic reticulum membrane] + phosphatidylethanolamine (1-16:0, 2-18:1) [endoplasmic reticulum membrane]
   Genes: LRO1
   Evidence: PMID 22345606

200. diacylglycerol acyltransferase (1-16:1, 2-18:1, 3-18:1), ER membrane, EC 2.3.1.20, 2.3.1.22, 2.3.1.26
   0.0019912 prot_P53629 [cytoplasm] + oleoyl-CoA [endoplasmic reticulum membrane] + diglyceride (1-16:1, 2-18:1) [endoplasmic reticulum membrane] → CoA [endoplasmic reticulum membrane] + triglyceride (1-16:1, 2-18:1, 3-18:1) [endoplasmic reticulum membrane]
   Genes: ARE2
   Evidence: PMID 22345606

201. PE (1-16:1, 2-18:1) diacylglycerol (1-16:1, 2-18:1) acyltransferase, ER membrane (reversible), EC 2.3.1.158
   6048.08 prot_P40345 [cytoplasm] + triglyceride (1-16:1, 2-18:1, 3-18:1) [endoplasmic reticulum membrane] + 1-acylglycerophosphoethanolamine (16:1) [endoplasmic reticulum membrane] → diglyceride (1-16:1, 2-18:1) [endoplasmic reticulum membrane] + phosphatidylethanolamine (1-16:1, 2-18:1) [endoplasmic reticulum membrane]
   Genes: LRO1
   Evidence: PMID 22345606

202. diacylglycerol acyltransferase (1-16:1, 2-18:1, 3-18:1), ER membrane, EC 2.3.1.20, 2.3.1.22, 2.3.1.26
   14.4055 prot_Q08650 [cytoplasm] + oleoyl-CoA [endoplasmic reticulum membrane] + diglyceride (1-16:1, 2-18:1) [endoplasmic reticulum membrane] → CoA [endoplasmic reticulum membrane] + triglyceride (1-16:1, 2-18:1, 3-18:1) [endoplasmic reticulum membrane]
   Genes: DGA1
   Evidence: PMID 22345606

203. PE (1-18:0, 2-18:1) diacylglycerol (1-16:1, 2-18:1) acyltransferase, ER membrane (reversible), EC 2.3.1.158
   6048.08 prot_P40345 [cytoplasm] + triglyceride (1-16:1, 2-18:1, 3-18:1) [endoplasmic reticulum membrane] + 1-acylglycerophosphoethanolamine (18:0) [endoplasmic reticulum membrane] → diglyceride (1-16:1, 2-18:1) [endoplasmic reticulum membrane] + phosphatidylethanolamine (1-18:0, 2-18:1) [endoplasmic reticulum membrane]
   Genes: LRO1
   Evidence: PMID 22345606

204. PE (1-16:0, 2-16:1) diacylglycerol (1-16:1, 2-18:1) acyltransferase, ER membrane, EC 2.3.1.158
   6048.08 prot_P40345 [cytoplasm] + diglyceride (1-16:1, 2-18:1) [endoplasmic reticulum membrane] + phosphatidylethanolamine (1-16:0, 2-16:1) [endoplasmic reticulum membrane] → triglyceride (1-16:1, 2-18:1, 3-16:1) [endoplasmic reticulum membrane] + 1-acylglycerophosphoethanolamine (16:0) [endoplasmic reticulum membrane]
   Genes: LRO1
   Evidence: PMID 22345606

205. PE (1-18:1, 2-16:1) diacylglycerol (1-16:1, 2-18:1) acyltransferase, ER membrane (reversible), EC 2.3.1.158
   6048.08 prot_P40345 [cytoplasm] + triglyceride (1-16:1, 2-18:1, 3-16:1) [endoplasmic reticulum membrane] + 1-acylglycerophosphoethanolamine (18:1) [endoplasmic reticulum membrane] → diglyceride (1-16:1, 2-18:1) [endoplasmic reticulum membrane] + phosphatidylethanolamine (1-18:1, 2-16:1) [endoplasmic reticulum membrane]
   Genes: LRO1
   Evidence: PMID 22345606

206. PE (1-16:1, 2-16:1) diacylglycerol (1-16:1, 2-18:1) acyltransferase, ER membrane, EC 2.3.1.158
   6048.08 prot_P40345 [cytoplasm] + diglyceride (1-16:1, 2-18:1) [endoplasmic reticulum membrane] + phosphatidylethanolamine (1-16:1, 2-16:1) [endoplasmic reticulum membrane] → triglyceride (1-16:1, 2-18:1, 3-16:1) [endoplasmic reticulum membrane] + 1-acylglycerophosphoethanolamine (16:1) [endoplasmic reticulum membrane]
   Genes: LRO1
   Evidence: PMID 22345606

207. PC (1-16:1, 2-16:1) diacylglycerol (1-16:1, 2-18:1) acyltransferase, ER membrane (reversible), EC 2.3.1.158
   6048.08 prot_P40345 [cytoplasm] + triglyceride (1-16:1, 2-18:1, 3-16:1) [endoplasmic reticulum membrane] + 1-acylglycerophosphocholine (16:1) [endoplasmic reticulum membrane] → diglyceride (1-16:1, 2-18:1) [endoplasmic reticulum membrane] + phosphatidylcholine (1-16:1, 2-16:1) [endoplasmic reticulum membrane]
   Genes: LRO1
   Evidence: PMID 22345606

208. PE (1-18:0, 2-16:1) diacylglycerol (1-16:1, 2-18:1) acyltransferase, ER membrane, EC 2.3.1.158
   6048.08 prot_P40345 [cytoplasm] + diglyceride (1-16:1, 2-18:1) [endoplasmic reticulum membrane] + phosphatidylethanolamine (1-18:0, 2-16:1) [endoplasmic reticulum membrane] → triglyceride (1-16:1, 2-18:1, 3-16:1) [endoplasmic reticulum membrane] + 1-acylglycerophosphoethanolamine (18:0) [endoplasmic reticulum membrane]
   Genes: LRO1
   Evidence: PMID 22345606

209. PC (1-18:0, 2-16:1) diacylglycerol (1-16:1, 2-18:1) acyltransferase, ER membrane (reversible), EC 2.3.1.158
   6048.08 prot_P40345 [cytoplasm] + triglyceride (1-16:1, 2-18:1, 3-16:1) [endoplasmic reticulum membrane] + 1-acylglycerophosphocholine (18:0) [endoplasmic reticulum membrane] → diglyceride (1-16:1, 2-18:1) [endoplasmic reticulum membrane] + phosphatidylcholine (1-18:0, 2-16:1) [endoplasmic reticulum membrane]
   Genes: LRO1
   Evidence: PMID 22345606

210. PE (1-18:1, 2-16:1) diacylglycerol (1-16:1, 2-18:1) acyltransferase, ER membrane, EC 2.3.1.158
   6048.08 prot_P40345 [cytoplasm] + diglyceride (1-16:1, 2-18:1) [endoplasmic reticulum membrane] + phosphatidylethanolamine (1-18:1, 2-16:1) [endoplasmic reticulum membrane] → triglyceride (1-16:1, 2-18:1, 3-16:1) [endoplasmic reticulum membrane] + 1-acylglycerophosphoethanolamine (18:1) [endoplasmic reticulum membrane]
   Genes: LRO1
   Evidence: PMID 22345606

211. PC (1-18:1, 2-16:1) diacylglycerol (1-16:1, 2-18:1) acyltransferase, ER membrane (reversible), EC 2.3.1.158
   6048.08 prot_P40345 [cytoplasm] + triglyceride (1-16:1, 2-18:1, 3-16:1) [endoplasmic reticulum membrane] + 1-acylglycerophosphocholine (18:1) [endoplasmic reticulum membrane] → diglyceride (1-16:1, 2-18:1) [endoplasmic reticulum membrane] + phosphatidylcholine (1-18:1, 2-16:1) [endoplasmic reticulum membrane]
   Genes: LRO1
   Evidence: PMID 22345606

212. PE (1-16:0, 2-18:1) diacylglycerol (1-16:1, 2-18:1) acyltransferase, ER membrane, EC 2.3.1.158
   6048.08 prot_P40345 [cytoplasm] + diglyceride (1-16:1, 2-18:1) [endoplasmic reticulum membrane] + phosphatidylethanolamine (1-16:0, 2-18:1) [endoplasmic reticulum membrane] → triglyceride (1-16:1, 2-18:1, 3-18:1) [endoplasmic reticulum membrane] + 1-acylglycerophosphoethanolamine (16:0) [endoplasmic reticulum membrane]
   Genes: LRO1
   Evidence: PMID 22345606

213. PE (1-18:1, 2-18:1) diacylglycerol (1-16:1, 2-18:1) acyltransferase, ER membrane (reversible), EC 2.3.1.158
   6048.08 prot_P40345 [cytoplasm] + triglyceride (1-16:1, 2-18:1, 3-18:1) [endoplasmic reticulum membrane] + 1-acylglycerophosphoethanolamine (18:1) [endoplasmic reticulum membrane] → diglyceride (1-16:1, 2-18:1) [endoplasmic reticulum membrane] + phosphatidylethanolamine (1-18:1, 2-18:1) [endoplasmic reticulum membrane]
   Genes: LRO1
   Evidence: PMID 22345606

214. PE (1-16:1, 2-18:1) diacylglycerol (1-16:1, 2-18:1) acyltransferase, ER membrane, EC 2.3.1.158
   6048.08 prot_P40345 [cytoplasm] + diglyceride (1-16:1, 2-18:1) [endoplasmic reticulum membrane] + phosphatidylethanolamine (1-16:1, 2-18:1) [endoplasmic reticulum membrane] → triglyceride (1-16:1, 2-18:1, 3-18:1) [endoplasmic reticulum membrane] + 1-acylglycerophosphoethanolamine (16:1) [endoplasmic reticulum membrane]
   Genes: LRO1
   Evidence: PMID 22345606

215. PC (1-16:0, 2-18:1) diacylglycerol (1-16:1, 2-18:1) acyltransferase, ER membrane (reversible), EC 2.3.1.158
   6048.08 prot_P40345 [cytoplasm] + triglyceride (1-16:1, 2-18:1, 3-18:1) [endoplasmic reticulum membrane] + 1-acylglycerophosphocholine (16:0) [endoplasmic reticulum membrane] → diglyceride (1-16:1, 2-18:1) [endoplasmic reticulum membrane] + phosphatidylcholine (1-16:0, 2-18:1) [endoplasmic reticulum membrane]
   Genes: LRO1
   Evidence: PMID 22345606

216. PE (1-18:0, 2-18:1) diacylglycerol (1-16:1, 2-18:1) acyltransferase, ER membrane, EC 2.3.1.158
   6048.08 prot_P40345 [cytoplasm] + diglyceride (1-16:1, 2-18:1) [endoplasmic reticulum membrane] + phosphatidylethanolamine (1-18:0, 2-18:1) [endoplasmic reticulum membrane] → triglyceride (1-16:1, 2-18:1, 3-18:1) [endoplasmic reticulum membrane] + 1-acylglycerophosphoethanolamine (18:0) [endoplasmic reticulum membrane]
   Genes: LRO1
   Evidence: PMID 22345606

217. PC (1-16:1, 2-18:1) diacylglycerol (1-16:1, 2-18:1) acyltransferase, ER membrane (reversible), EC 2.3.1.158
   6048.08 prot_P40345 [cytoplasm] + triglyceride (1-16:1, 2-18:1, 3-18:1) [endoplasmic reticulum membrane] + 1-acylglycerophosphocholine (16:1) [endoplasmic reticulum membrane] → diglyceride (1-16:1, 2-18:1) [endoplasmic reticulum membrane] + phosphatidylcholine (1-16:1, 2-18:1) [endoplasmic reticulum membrane]
   Genes: LRO1
   Evidence: PMID 22345606

218. PE (1-18:1, 2-18:1) diacylglycerol (1-16:1, 2-18:1) acyltransferase, ER membrane, EC 2.3.1.158
   6048.08 prot_P40345 [cytoplasm] + diglyceride (1-16:1, 2-18:1) [endoplasmic reticulum membrane] + phosphatidylethanolamine (1-18:1, 2-18:1) [endoplasmic reticulum membrane] → triglyceride (1-16:1, 2-18:1, 3-18:1) [endoplasmic reticulum membrane] + 1-acylglycerophosphoethanolamine (18:1) [endoplasmic reticulum membrane]
   Genes: LRO1
   Evidence: PMID 22345606

219. PC (1-18:0, 2-18:1) diacylglycerol (1-16:1, 2-18:1) acyltransferase, ER membrane (reversible), EC 2.3.1.158
   6048.08 prot_P40345 [cytoplasm] + triglyceride (1-16:1, 2-18:1, 3-18:1) [endoplasmic reticulum membrane] + 1-acylglycerophosphocholine (18:0) [endoplasmic reticulum membrane] → diglyceride (1-16:1, 2-18:1) [endoplasmic reticulum membrane] + phosphatidylcholine (1-18:0, 2-18:1) [endoplasmic reticulum membrane]
   Genes: LRO1
   Evidence: PMID 22345606

220. PC (1-16:0, 2-16:1) diacylglycerol (1-16:1, 2-18:1) acyltransferase, ER membrane, EC 2.3.1.158
   6048.08 prot_P40345 [cytoplasm] + diglyceride (1-16:1, 2-18:1) [endoplasmic reticulum membrane] + phosphatidylcholine (1-16:0, 2-16:1) [endoplasmic reticulum membrane] → triglyceride (1-16:1, 2-18:1, 3-16:1) [endoplasmic reticulum membrane] + 1-acylglycerophosphocholine (16:0) [endoplasmic reticulum membrane]
   Genes: LRO1
   Evidence: PMID 22345606

221. PC (1-16:0, 2-16:1) diacylglycerol (1-18:0, 2-18:1) acyltransferase, ER membrane (reversible), EC 2.3.1.158
   6048.08 prot_P40345 [cytoplasm] + triglyceride (1-18:0, 2-18:1, 3-16:1) [endoplasmic reticulum membrane] + 1-acylglycerophosphocholine (16:0) [endoplasmic reticulum membrane] → diglyceride (1-18:0, 2-18:1) [endoplasmic reticulum membrane] + phosphatidylcholine (1-16:0, 2-16:1) [endoplasmic reticulum membrane]
   Genes: LRO1
   Evidence: PMID 22345606

222. diacylglycerol acyltransferase (1-18:0, 2-18:1, 3-16:0), ER membrane, EC 2.3.1.20, 2.3.1.22, 2.3.1.26
   0.00192637 prot_P25628 [cytoplasm] + palmitoyl-CoA [endoplasmic reticulum membrane] + diglyceride (1-18:0, 2-18:1) [endoplasmic reticulum membrane] → CoA [endoplasmic reticulum membrane] + triglyceride (1-18:0, 2-18:1, 3-16:0) [endoplasmic reticulum membrane]
   Genes: ARE1
   Evidence: PMID 22345606

223. diacylglycerol acyltransferase (1-18:0, 2-18:1, 3-16:0), ER membrane, EC 2.3.1.20, 2.3.1.22, 2.3.1.26
   0.0019912 prot_P53629 [cytoplasm] + palmitoyl-CoA [endoplasmic reticulum membrane] + diglyceride (1-18:0, 2-18:1) [endoplasmic reticulum membrane] → CoA [endoplasmic reticulum membrane] + triglyceride (1-18:0, 2-18:1, 3-16:0) [endoplasmic reticulum membrane]
   Genes: ARE2
   Evidence: PMID 22345606

224. diacylglycerol acyltransferase (1-18:0, 2-18:1, 3-16:0), ER membrane, EC 2.3.1.20, 2.3.1.22, 2.3.1.26
   14.4055 prot_Q08650 [cytoplasm] + palmitoyl-CoA [endoplasmic reticulum membrane] + diglyceride (1-18:0, 2-18:1) [endoplasmic reticulum membrane] → CoA [endoplasmic reticulum membrane] + triglyceride (1-18:0, 2-18:1, 3-16:0) [endoplasmic reticulum membrane]
   Genes: DGA1
   Evidence: PMID 22345606

225. diacylglycerol acyltransferase (1-18:0, 2-18:1, 3-16:1), ER membrane, EC 2.3.1.20, 2.3.1.22, 2.3.1.26
   0.00192637 prot_P25628 [cytoplasm] + palmitoleoyl-CoA(4-) [endoplasmic reticulum membrane] + diglyceride (1-18:0, 2-18:1) [endoplasmic reticulum membrane] → CoA [endoplasmic reticulum membrane] + triglyceride (1-18:0, 2-18:1, 3-16:1) [endoplasmic reticulum membrane]
   Genes: ARE1
   Evidence: PMID 22345606

226. PE (1-16:0, 2-16:1) diacylglycerol (1-18:0, 2-18:1) acyltransferase, ER membrane (reversible), EC 2.3.1.158
   6048.08 prot_P40345 [cytoplasm] + triglyceride (1-18:0, 2-18:1, 3-16:1) [endoplasmic reticulum membrane] + 1-acylglycerophosphoethanolamine (16:0) [endoplasmic reticulum membrane] → diglyceride (1-18:0, 2-18:1) [endoplasmic reticulum membrane] + phosphatidylethanolamine (1-16:0, 2-16:1) [endoplasmic reticulum membrane]
   Genes: LRO1
   Evidence: PMID 22345606

227. diacylglycerol acyltransferase (1-18:0, 2-18:1, 3-16:1), ER membrane, EC 2.3.1.20, 2.3.1.22, 2.3.1.26
   0.0019912 prot_P53629 [cytoplasm] + palmitoleoyl-CoA(4-) [endoplasmic reticulum membrane] + diglyceride (1-18:0, 2-18:1) [endoplasmic reticulum membrane] → CoA [endoplasmic reticulum membrane] + triglyceride (1-18:0, 2-18:1, 3-16:1) [endoplasmic reticulum membrane]
   Genes: ARE2
   Evidence: PMID 22345606

228. PE (1-16:1, 2-16:1) diacylglycerol (1-18:0, 2-18:1) acyltransferase, ER membrane (reversible), EC 2.3.1.158
   6048.08 prot_P40345 [cytoplasm] + triglyceride (1-18:0, 2-18:1, 3-16:1) [endoplasmic reticulum membrane] + 1-acylglycerophosphoethanolamine (16:1) [endoplasmic reticulum membrane] → diglyceride (1-18:0, 2-18:1) [endoplasmic reticulum membrane] + phosphatidylethanolamine (1-16:1, 2-16:1) [endoplasmic reticulum membrane]
   Genes: LRO1
   Evidence: PMID 22345606

229. diacylglycerol acyltransferase (1-18:0, 2-18:1, 3-16:1), ER membrane, EC 2.3.1.20, 2.3.1.22, 2.3.1.26
   14.4055 prot_Q08650 [cytoplasm] + palmitoleoyl-CoA(4-) [endoplasmic reticulum membrane] + diglyceride (1-18:0, 2-18:1) [endoplasmic reticulum membrane] → CoA [endoplasmic reticulum membrane] + triglyceride (1-18:0, 2-18:1, 3-16:1) [endoplasmic reticulum membrane]
   Genes: DGA1
   Evidence: PMID 22345606

230. PE (1-18:0, 2-16:1) diacylglycerol (1-18:0, 2-18:1) acyltransferase, ER membrane (reversible), EC 2.3.1.158
   6048.08 prot_P40345 [cytoplasm] + triglyceride (1-18:0, 2-18:1, 3-16:1) [endoplasmic reticulum membrane] + 1-acylglycerophosphoethanolamine (18:0) [endoplasmic reticulum membrane] → diglyceride (1-18:0, 2-18:1) [endoplasmic reticulum membrane] + phosphatidylethanolamine (1-18:0, 2-16:1) [endoplasmic reticulum membrane]
   Genes: LRO1
   Evidence: PMID 22345606

231. diacylglycerol acyltransferase (1-18:0, 2-18:1, 3-18:0), ER membrane, EC 2.3.1.20, 2.3.1.22, 2.3.1.26
   0.00192637 prot_P25628 [cytoplasm] + stearoyl-CoA [endoplasmic reticulum membrane] + diglyceride (1-18:0, 2-18:1) [endoplasmic reticulum membrane] → CoA [endoplasmic reticulum membrane] + triglyceride (1-18:0, 2-18:1, 3-18:0) [endoplasmic reticulum membrane]
   Genes: ARE1
   Evidence: PMID 22345606

232. diacylglycerol acyltransferase (1-18:0, 2-18:1, 3-18:0), ER membrane, EC 2.3.1.20, 2.3.1.22, 2.3.1.26
   0.0019912 prot_P53629 [cytoplasm] + stearoyl-CoA [endoplasmic reticulum membrane] + diglyceride (1-18:0, 2-18:1) [endoplasmic reticulum membrane] → CoA [endoplasmic reticulum membrane] + triglyceride (1-18:0, 2-18:1, 3-18:0) [endoplasmic reticulum membrane]
   Genes: ARE2
   Evidence: PMID 22345606

233. diacylglycerol acyltransferase (1-18:0, 2-18:1, 3-18:0), ER membrane, EC 2.3.1.20, 2.3.1.22, 2.3.1.26
   14.4055 prot_Q08650 [cytoplasm] + stearoyl-CoA [endoplasmic reticulum membrane] + diglyceride (1-18:0, 2-18:1) [endoplasmic reticulum membrane] → CoA [endoplasmic reticulum membrane] + triglyceride (1-18:0, 2-18:1, 3-18:0) [endoplasmic reticulum membrane]
   Genes: DGA1
   Evidence: PMID 22345606

234. diacylglycerol acyltransferase (1-18:0, 2-18:1, 3-18:1), ER membrane, EC 2.3.1.20, 2.3.1.22, 2.3.1.26
   0.00192637 prot_P25628 [cytoplasm] + oleoyl-CoA [endoplasmic reticulum membrane] + diglyceride (1-18:0, 2-18:1) [endoplasmic reticulum membrane] → CoA [endoplasmic reticulum membrane] + triglyceride (1-18:0, 2-18:1, 3-18:1) [endoplasmic reticulum membrane]
   Genes: ARE1
   Evidence: PMID 22345606

Subsystem: Glycerolipid metabolism